Path2Models BMID000000141912: Peptidoglycan biosynthesis
Organism: Chlorobaculum parvum (strain NCIB 8327)
14 reactions and 20 genes.
The model assigns no subsystems; reactions are grouped by the KEGG pathway of their KEGG reaction, so a group may be only a fragment of its pathway. Arrows are two-way because the pipeline did not curate directions.

1. UDP-N-acetylmuramoyl-L-alanyl-D-glutamyl-meso-2,6-diaminoheptanedioate:D-alanyl-D-alanine ligase(ADP-forming), EC 6.3.2.10, 6.3.2.15
   H(+) + UDP-N-acetylmuramoyl-L-alanyl-D-glutamyl-6-carboxy-L-lysyl-D-alanyl-D-alanine + ADP + phosphate ⇌ UDP-N-acetylmuramoyl-L-alanyl-D-gamma-glutamyl-meso-2,6-diaminoheptanedioate(4-) + ATP + D-alanyl-D-alanine  (intracellular)
   Genes: Cpar_2068 or MetaCyc_GH95_2122_MONOMER

2. D-alanine:D-alanine ligase (ADP-forming), EC 6.3.2.4
   H(+) + D-alanyl-D-alanine + ADP + phosphate ⇌ 2 D-alanine zwitterion + ATP  (intracellular)
   Genes: Cpar_0811 or MetaCyc_GH95_841_MONOMER

3. UDP-N-acetylmuramoyl-L-alanyl-D-glutamyl-L-lysine:alanyl-D-alanine ligase (ADP-forming), EC 6.3.2.10
   H(+) + ADP + UDP-N-acetyl-alpha-D-muramoyl-L-alanyl-gamma-D-glutamyl-L-lysyl-D-alanyl-D-alanine + phosphate ⇌ ATP + D-alanyl-D-alanine + UDP-N-acetylmuramoyl-L-alanyl-D-gamma-glutamyl-L-lysine(3-)  (intracellular)
   Genes: Cpar_2068

4. UDP-N-acetylmuramoyl-L-alanyl-D-glutamate:(L)-meso-2,6-diaminoheptanedioate gamma-ligase (ADP-forming), EC 6.3.2.13
   H(+) + UDP-N-acetylmuramoyl-L-alanyl-D-gamma-glutamyl-meso-2,6-diaminoheptanedioate(4-) + ADP + phosphate ⇌ ATP + meso-2,6-diaminopimelic acid dizwitterion + UDP-N-acetylmuramoyl-L-alanyl-D-glutamate(4-)  (intracellular)
   Genes: Cpar_2069 or MetaCyc_GH95_2123_MONOMER

5. UDP-N-acetylmuramoyl-L-alanine:D-glutamate ligase(ADP-forming), EC 6.3.2.9
   H(+) + ADP + phosphate + UDP-N-acetylmuramoyl-L-alanyl-D-glutamate(4-) ⇌ UDP-N-acetylmuramoyl-L-alaninate(3-) + ATP + D-glutamate  (intracellular)
   Genes: Cpar_2066 or MetaCyc_GH95_2120_MONOMER

6. UDP-N-acetylmuramate:L-alanine ligase (ADP-forming), EC 6.3.2.8
   H(+) + UDP-N-acetylmuramoyl-L-alaninate(3-) + ADP + phosphate ⇌ ATP + L-alanine zwitterion + UDP-N-acetyl-alpha-D-muramate  (intracellular)
   Genes: Cpar_2063 or MetaCyc_GH95_2117_MONOMER

7. UDP-N-acetylmuramate:NADP+ oxidoreductase, EC 1.1.1.158
   H(+) + NADH(2-) + UDP-N-acetyl-3-O-(1-carboxylatovinyl)-alpha-D-glucosamine ⇌ UDP-N-acetyl-alpha-D-muramate + NAD(+)  (intracellular)
   Genes: Cpar_0937

8. UDP-N-acetylmuramate:NADP+ oxidoreductase, EC 1.1.1.158
   H(+) + UDP-N-acetyl-3-O-(1-carboxylatovinyl)-alpha-D-glucosamine + NADPH ⇌ NADP(+) + UDP-N-acetyl-alpha-D-muramate  (intracellular)
   Genes: Cpar_0937 or MetaCyc_GH95_968_MONOMER

9. undecaprenyl-diphosphate phosphohydrolase, EC 3.6.1.27
   H2O + Undecaprenyl diphosphate ⇌ H(+) + ditrans,octacis-undecaprenyl phosphate + phosphate  (intracellular)
   Genes: Cpar_1706 or MetaCyc_GH95_1748_MONOMER

10. UDPMurAc(oyl-L-Ala-D-gamma-Glu-L-Lys-D-Ala-D-Ala):undecaprenyl-phosphate phospho-N-acetylmuramoyl-pentapeptide-transferase, EC 2.7.8.13
   undecaprenyldiphosphonato-N-acetylmuramoyl-L-alanyl-D-gamma-glutamyl-L-lysyl-D-alanyl-D-alanine + UMP(2-) ⇌ UDP-N-acetyl-alpha-D-muramoyl-L-alanyl-gamma-D-glutamyl-L-lysyl-D-alanyl-D-alanine + ditrans,octacis-undecaprenyl phosphate  (intracellular)
   Genes: Cpar_2067

11. UDP-N-acetylmuramoyl-L-alanyl-gamma-D-glutamyl-meso-2,6-diaminopimeloyl-D-alanyl-D-alanine:undecaprenyl-phosphate phospho-N-acetylmuramoyl-pentapeptide-transferase, EC 2.7.8.13
   UDP-N-acetylmuramoyl-L-alanyl-D-glutamyl-6-carboxy-L-lysyl-D-alanyl-D-alanine + ditrans,octacis-undecaprenyl phosphate ⇌ N-acetylmuramoyl-L-alanyl-D-glutamyl-meso-2,6-diaminopimelyl-D-alanyl-D-alanine-diphosphoundecaprenol + UMP(2-)  (intracellular)
   Genes: Cpar_2067 or MetaCyc_GH95_2121_MONOMER

12. UDP-N-acetyl-D-glucosamine:undecaprenyl-diphospho-N-acetylmuramoyl-L-alanyl-gamma-D-glutamyl-meso-2,6-diaminopimeloyl-D-alanyl-D-alanine 4-beta-N-acetylglucosaminlytransferase, EC 2.4.1.227
   H(+) + N-acetylmuramoyl-L-alanyl-D-glutamyl-meso-2,6-diaminopimelyl-D-alanyl-D-alanine-diphosphoundecaprenyl-N-acetylglucosamine + UDP ⇌ N-acetylmuramoyl-L-alanyl-D-glutamyl-meso-2,6-diaminopimelyl-D-alanyl-D-alanine-diphosphoundecaprenol + UDP-N-acetyl-alpha-D-glucosamine(2-)  (intracellular)
   Genes: Cpar_2064 or MetaCyc_GH95_2118_MONOMER

13. Phosphoenolpyruvate:UDP-N-acetyl-D-glucosamine 1-carboxyvinyl-transferase, EC 2.5.1.7
   UDP-N-acetyl-alpha-D-glucosamine(2-) + phosphoenolpyruvate ⇌ UDP-N-acetyl-3-O-(1-carboxylatovinyl)-alpha-D-glucosamine + phosphate  (intracellular)
   Genes: Cpar_0581 or MetaCyc_GH95_600_MONOMER

14. UDP-N-acetyl-D-glucosamine:N-acetyl-alpha-D-muramyl(oyl-L-Ala-gamma-D-Glu-L-Lys-D-Ala-D-Ala)-diphosphoundecaprenol 4-beta-N-acetylglucosaminlytransferase, EC 2.4.1.227
   H(+) + undecaprenyldiphosphonato-N-acetyl-(N-acetylglucosaminyl)muramoyl-L-alanyl-gamma-D-glutamyl-L-lysyl-D-alanyl-D-alanine + UDP ⇌ undecaprenyldiphosphonato-N-acetylmuramoyl-L-alanyl-D-gamma-glutamyl-L-lysyl-D-alanyl-D-alanine + UDP-N-acetyl-alpha-D-glucosamine(2-)  (intracellular)
   Genes: Cpar_2064 or MetaCyc_GH95_2118_MONOMER

Genes: Cpar_2068, MetaCyc_GH95_2122_MONOMER, Cpar_2069, MetaCyc_GH95_2123_MONOMER, Cpar_2063, MetaCyc_GH95_2117_MONOMER, Cpar_2066, MetaCyc_GH95_2120_MONOMER, Cpar_0811, MetaCyc_GH95_841_MONOMER, Cpar_0581, MetaCyc_GH95_600_MONOMER, Cpar_0937, MetaCyc_GH95_968_MONOMER, Cpar_1706, MetaCyc_GH95_1748_MONOMER, Cpar_2064, MetaCyc_GH95_2118_MONOMER, Cpar_2067, MetaCyc_GH95_2121_MONOMER